Arachidonic acid metabolism in Mycobacterium marinum
Subsystem of 1781.90 (emmamglass/ProbioticsAndWomensHealth), a genome-scale metabolic model of Mycobacterium marinum. It holds 4 reactions and 1 gene.
The model file names no subsystems; reactions are grouped by the subsystem or pathway that their identifiers have in BiGG, VMH, KEGG or MetaCyc, so a group may be only a fragment of its pathway.
Identifiers like tbh:Tbon_07320 are KEGG genes, often of other species, which seem to stand in for this genome's matching genes.

1. 5,6-EET hydrolase, EC 3.3.2.10
   5,6-DHET => 5,6-EET + H2O  (cytosol)
   Genes: tbh:Tbon_07320

2. 11,12-EET hydrolase, EC 3.3.2.10
   11,12-DHET => 11,12-EET + H2O  (cytosol)
   Genes: tbh:Tbon_07320

3. 8,9-EET hydrolase, EC 3.3.2.10
   8,9-DHET => 8,9-EET + H2O  (cytosol)
   Genes: tbh:Tbon_07320

4. 14,15-EET hydrolase, EC 3.3.2.10
   14,15-DHET => 14,15-EET + H2O  (cytosol)
   Genes: tbh:Tbon_07320